# Cornified envelope formation - Streptomyces sp. FR-008
KEGG pathway stfr04382
Organism: Streptomyces sp. FR-008 (Prokaryotes > Bacteria > Actinomycetota > Streptomyces)
The steps and any description are KEGG's general ones. This genome's genes are matched to them by orthology.
Only part of this genome's gene assignments is listed here.
Class: Organismal Systems > Development and regeneration

Genes:
  hutH (SFR_4737): histidine ammonia-lyase [K01745; EC 4.3.1.3]
